One subsystem of EcanceriGB1 (maureencarey/paradigm), a genome-scale metabolic model of an organism or community that the file does not name: 4 reactions and 1 gene.
The model file names no subsystems; reactions are grouped by the subsystem or pathway that their identifiers have in BiGG, VMH, KEGG or MetaCyc, so a group may be only a fragment of its pathway.

reaction | equation | compartment | EC | gene rule | PMID
Glucose-6-phosphate-1-dehydrogenase (g6p-A) | Alpha-D-glucose 6 phosphate + Nicotinamide adenine dinucleotide phosphate -> 6-phospho-D-glucono-1,5-lactone + H+ + Nicotinamide adenine dinucleotide phosphate - reduced | cytoplasm | 1.1.1.49 | ECANGB1_1518-t39_1-p1 | -
Glucose 6-phosphate dehydrogenase | D-Glucose 6-phosphate + Nicotinamide adenine dinucleotide phosphate -> 6-phospho-D-glucono-1,5-lactone + H+ + Nicotinamide adenine dinucleotide phosphate - reduced | cytoplasm | 1.1.1.363, 1.1.1.49 | ECANGB1_1518-t39_1-p1 | -
Beta-D-Glucose-6-phosphate NADP+ 1-oxoreductase | Beta D glucose 6 phosphate + Nicotinamide adenine dinucleotide phosphate -> 6-phospho-D-glucono-1,5-lactone + H+ + Nicotinamide adenine dinucleotide phosphate - reduced | cytoplasm | 1.1.1.363, 1.1.1.49 | ECANGB1_1518-t39_1-p1 | -
Ribose-5-phosphate isomerase | Alpha-D-Ribose 5-phosphate <-> D-Ribulose 5-phosphate | cytoplasm | 5.3.1.6 | - | -

Subsystem: Pentose phosphate pathway